One subsystem of Gut microbiome atlas model msp_0126, a genome-scale metabolic model of [Ruminococcus] torques (metagenomic species pangenome msp_0126): 11 reactions.
The model file names no subsystems; reactions are grouped by the subsystem or pathway that their identifiers have in BiGG, VMH, KEGG or MetaCyc, so a group may be only a fragment of its pathway.

1. 5'-deoxy-5-fluorocytidine aminohydrolase, EC 3.5.4.5
   NH3 + Doxifluridine -> H2O + H+ + 5'-Deoxy-5-fluorocytidine  (cytosol)

2. 5,6-dihydro-5-fluorouracil amidohydrolase, EC 3.5.2.2
   H2O + 5-Fluorodihydrouracil -> H+ + 2-Fluoro-3-ureidopropionic acid  (cytosol)

3. 5-fluorouridine:phosphate alpha-D-ribosyltransferase, EC 2.4.2.3
   Ribose 1-phosphate + 5-FU <-> Phosphate + H+ + 5-Fluorouridine  (cytosol)

4. ATP:5-fluorouridine 5'-phosphotransferase, EC 2.7.1.48
   ATP + 5-Fluorouridine <-> ADP + 5-Fluorouridine monophosphate  (cytosol)

5. 5-fluorouridine monophosphate:diphosphate, EC 2.4.2.10
   PRPP + 5-FU -> PPi + 5-Fluorouridine monophosphate  (cytosol)

6. 6-thioinosine 5'-monophosphate:diphosphate, EC 2.4.2.8
   PRPP + Mercaptopurine <-> PPi + 6-Thioinosine 5'-monophosphate  (cytosol)

7. 6-thioinosine 5'-monophosphate:NAD+ oxidoreductase, EC 1.1.1.205
   H2O + NAD + 6-Thioinosine 5'-monophosphate <-> NADH + H+ + 6-Thioxanthine 5'-monophosphate  (cytosol)

8. 6-methylthiopurine 5'-monophosphate ribonucleotide:diphosphate, EC 2.4.2.8
   PRPP + 6-Methylmercaptopurine -> PPi + 6-Methylthioinosine-5'-monophosphate  (cytosol)

9. 6-thioguanosine monophosphate:diphosphate, EC 2.4.2.8
   PRPP + Thioguanine <-> PPi + 6-Thioguanosine monophosphate  (cytosol)

10. 6-thioxanthine 5'-monophosphate:L-glutamine amido-ligase, EC 6.3.5.2
   PPi + AMP + L-Glutamate + H+ + 6-Thioguanosine monophosphate -> H2O + ATP + L-Glutamine + 6-Thioxanthine 5'-monophosphate  (cytosol)

11. SN38 glucuronide glucuronosohydrolase, EC 3.2.1.31
   H2O + SN-38G -> Glucuronate + SN-38  (cytosol)

Subsystem: Drug metabolism - other enzymes